A KEGG organism pathway
Organism: Sphingobacterium siyangense (Prokaryotes > Bacteria > Bacteroidota > Sphingobacterium) (part 1 of 7)
Derived from the reference map by orthology, which does not show that the pathway is active here.

Reaction sequence 1
1) Acetyl-[acyl-carrier protein] + Malonyl-[acyl-carrier protein] <=> Acetoacetyl-[acp]. Acetyl-[acyl-carrier protein] + Malonyl-[acyl-carrier protein] <=> Acetoacetyl-[acp] + CO2 + Acyl-carrier protein (R04355, EC 2.3.1.179, 2.3.1.41). Catalysed by 3-oxoacyl-[acyl-carrier-protein] synthase I: JVX97_21150, JVX97_21850, JVX97_21890; 3-oxoacyl-[acyl-carrier-protein] synthase II: fabF (JVX97_00700), fabF (JVX97_22430).
2) Acetoacetyl-[acp] <=> (3R)-3-Hydroxybutanoyl-[acyl-carrier protein]. (3R)-3-Hydroxybutanoyl-[acyl-carrier protein] + NADP+ <=> Acetoacetyl-[acp] + NADPH + H+ (R04533, EC 1.1.1.100). Catalysed by 3-oxoacyl-[acyl-carrier protein] reductase: JVX97_07235, fabG (JVX97_21845), fabG (JVX97_21975).
3) (3R)-3-Hydroxybutanoyl-[acyl-carrier protein] <=> But-2-enoyl-[acyl-carrier protein]. (3R)-3-Hydroxybutanoyl-[acyl-carrier protein] <=> But-2-enoyl-[acyl-carrier protein] + H2O (R04428, EC 4.2.1.59). Catalysed by 3-hydroxyacyl-[acyl-carrier-protein] dehydratase: JVX97_21155, JVX97_21915; UDP-3-O-[3-hydroxymyristoyl] N-acetylglucosamine deacetylase / 3-hydroxyacyl-[acyl-carrier-protein] dehydratase: JVX97_01195.
4) But-2-enoyl-[acyl-carrier protein] <=> Butyryl-[acp]. Butyryl-[acp] + NAD+ <=> But-2-enoyl-[acyl-carrier protein] + NADH + H+ (R04429, EC 1.3.1.9). Catalysed by enoyl-[acyl-carrier protein] reductase / trans-2-enoyl-CoA reductase (NAD+): JVX97_16790.
5) Butyryl-[acp] + Malonyl-[acyl-carrier protein] <=> 3-Oxohexanoyl-[acp]. Butyryl-[acp] + Malonyl-[acyl-carrier protein] <=> 3-Oxohexanoyl-[acp] + CO2 + Acyl-carrier protein (R04952, EC 2.3.1.179, 2.3.1.41). Catalysed by 3-oxoacyl-[acyl-carrier-protein] synthase I: JVX97_21150, JVX97_21850, JVX97_21890; 3-oxoacyl-[acyl-carrier-protein] synthase II: fabF.
6) 3-Oxohexanoyl-[acp] <=> (3R)-3-Hydroxyhexanoyl-[acyl-carrier protein]. (3R)-3-Hydroxyhexanoyl-[acyl-carrier protein] + NADP+ <=> 3-Oxohexanoyl-[acp] + NADPH + H+ (R04953, EC 1.1.1.100). Catalysed by 3-oxoacyl-[acyl-carrier protein] reductase: JVX97_07235, fabG.
7) (3R)-3-Hydroxyhexanoyl-[acyl-carrier protein] <=> trans-Hex-2-enoyl-[acp]. (3R)-3-Hydroxyhexanoyl-[acyl-carrier protein] <=> trans-Hex-2-enoyl-[acp] + H2O (R04954, EC 4.2.1.59). Catalysed by 3-hydroxyacyl-[acyl-carrier-protein] dehydratase: JVX97_21155, JVX97_21915; UDP-3-O-[3-hydroxymyristoyl] N-acetylglucosamine deacetylase / 3-hydroxyacyl-[acyl-carrier-protein] dehydratase: JVX97_01195.
8) trans-Hex-2-enoyl-[acp] <=> Hexanoyl-[acp]. Hexanoyl-[acp] + NAD+ <=> trans-Hex-2-enoyl-[acp] + NADH + H+ (R04955, EC 1.3.1.9). Catalysed by enoyl-[acyl-carrier protein] reductase / trans-2-enoyl-CoA reductase (NAD+): JVX97_16790.
9) Hexanoyl-[acp] + Malonyl-[acyl-carrier protein] <=> 3-Oxooctanoyl-[acp]. Hexanoyl-[acp] + Malonyl-[acyl-carrier protein] <=> 3-Oxooctanoyl-[acp] + CO2 + Acyl-carrier protein (R04957, EC 2.3.1.179, 2.3.1.41). Catalysed by 3-oxoacyl-[acyl-carrier-protein] synthase I: JVX97_21150, JVX97_21850, JVX97_21890; 3-oxoacyl-[acyl-carrier-protein] synthase II: fabF.
10) 3-Oxooctanoyl-[acp] <=> (3R)-3-Hydroxyoctanoyl-[acyl-carrier protein]. (3R)-3-Hydroxyoctanoyl-[acyl-carrier protein] + NADP+ <=> 3-Oxooctanoyl-[acp] + NADPH + H+ (R04536, EC 1.1.1.100). Catalysed by 3-oxoacyl-[acyl-carrier protein] reductase: JVX97_07235, fabG.
11) (3R)-3-Hydroxyoctanoyl-[acyl-carrier protein] <=> trans-Oct-2-enoyl-[acp]. (3R)-3-Hydroxyoctanoyl-[acyl-carrier protein] <=> trans-Oct-2-enoyl-[acp] + H2O (R04537, EC 4.2.1.59). Catalysed by 3-hydroxyacyl-[acyl-carrier-protein] dehydratase: JVX97_21155, JVX97_21915; UDP-3-O-[3-hydroxymyristoyl] N-acetylglucosamine deacetylase / 3-hydroxyacyl-[acyl-carrier-protein] dehydratase: JVX97_01195.
12) trans-Oct-2-enoyl-[acp] <=> Octanoyl-[acp]. Octanoyl-[acp] + NAD+ <=> trans-Oct-2-enoyl-[acp] + NADH + H+ (R04958, EC 1.3.1.9). Catalysed by enoyl-[acyl-carrier protein] reductase / trans-2-enoyl-CoA reductase (NAD+): JVX97_16790.
13) Octanoyl-[acp] + Malonyl-[acyl-carrier protein] <=> 3-Oxodecanoyl-[acp]. Octanoyl-[acp] + Malonyl-[acyl-carrier protein] <=> 3-Oxodecanoyl-[acp] + CO2 + Acyl-carrier protein (R04960, EC 2.3.1.179, 2.3.1.41). Catalysed by 3-oxoacyl-[acyl-carrier-protein] synthase I: JVX97_21150, JVX97_21850, JVX97_21890; 3-oxoacyl-[acyl-carrier-protein] synthase II: fabF.
14) 3-Oxodecanoyl-[acp] <=> (3R)-3-Hydroxydecanoyl-[acyl-carrier protein]. (3R)-3-Hydroxydecanoyl-[acyl-carrier protein] + NADP+ <=> 3-Oxodecanoyl-[acp] + NADPH (R04534, EC 1.1.1.100). Catalysed by 3-oxoacyl-[acyl-carrier protein] reductase: JVX97_07235, fabG.
15) (3R)-3-Hydroxydecanoyl-[acyl-carrier protein] <=> trans-Dec-2-enoyl-[acp]. (3R)-3-Hydroxydecanoyl-[acyl-carrier protein] <=> trans-Dec-2-enoyl-[acp] + H2O (R04535, EC 4.2.1.59). Catalysed by 3-hydroxyacyl-[acyl-carrier-protein] dehydratase: JVX97_21155, JVX97_21915; UDP-3-O-[3-hydroxymyristoyl] N-acetylglucosamine deacetylase / 3-hydroxyacyl-[acyl-carrier-protein] dehydratase: JVX97_01195.
16) trans-Dec-2-enoyl-[acp] <=> Decanoyl-[acp]. Decanoyl-[acp] + NAD+ <=> trans-Dec-2-enoyl-[acp] + NADH + H+ (R04961, EC 1.3.1.9). Catalysed by enoyl-[acyl-carrier protein] reductase / trans-2-enoyl-CoA reductase (NAD+): JVX97_16790.
17) Decanoyl-[acp] + Malonyl-[acyl-carrier protein] <=> 3-Oxododecanoyl-[acp]. Decanoyl-[acp] + Malonyl-[acyl-carrier protein] <=> 3-Oxododecanoyl-[acp] + CO2 + Acyl-carrier protein (R04963, EC 2.3.1.179, 2.3.1.41). Catalysed by 3-oxoacyl-[acyl-carrier-protein] synthase I: JVX97_21150, JVX97_21850, JVX97_21890; 3-oxoacyl-[acyl-carrier-protein] synthase II: fabF.
18) 3-Oxododecanoyl-[acp] <=> (3R)-3-Hydroxydodecanoyl-[acyl-carrier protein]. (3R)-3-Hydroxydodecanoyl-[acyl-carrier protein] + NADP+ <=> 3-Oxododecanoyl-[acp] + NADPH + H+ (R04964, EC 1.1.1.100). Catalysed by 3-oxoacyl-[acyl-carrier protein] reductase: JVX97_07235, fabG.
19) (3R)-3-Hydroxydodecanoyl-[acyl-carrier protein] <=> trans-Dodec-2-enoyl-[acp]. (3R)-3-Hydroxydodecanoyl-[acyl-carrier protein] <=> trans-Dodec-2-enoyl-[acp] + H2O (R04965, EC 4.2.1.59). Catalysed by 3-hydroxyacyl-[acyl-carrier-protein] dehydratase: JVX97_21155, JVX97_21915; UDP-3-O-[3-hydroxymyristoyl] N-acetylglucosamine deacetylase / 3-hydroxyacyl-[acyl-carrier-protein] dehydratase: JVX97_01195.
20) trans-Dodec-2-enoyl-[acp] <=> Dodecanoyl-[acyl-carrier protein]. Dodecanoyl-[acyl-carrier protein] + NAD+ <=> trans-Dodec-2-enoyl-[acp] + NADH + H+ (R04724, EC 1.3.1.9). Catalysed by enoyl-[acyl-carrier protein] reductase / trans-2-enoyl-CoA reductase (NAD+): JVX97_16790.
21) Dodecanoyl-[acyl-carrier protein] + Malonyl-[acyl-carrier protein] <=> 3-Oxotetradecanoyl-[acp]. Dodecanoyl-[acyl-carrier protein] + Malonyl-[acyl-carrier protein] <=> 3-Oxotetradecanoyl-[acp] + CO2 + Acyl-carrier protein (R04726, EC 2.3.1.179, 2.3.1.41). Catalysed by 3-oxoacyl-[acyl-carrier-protein] synthase I: JVX97_21150, JVX97_21850, JVX97_21890; 3-oxoacyl-[acyl-carrier-protein] synthase II: fabF.
22) 3-Oxotetradecanoyl-[acp] <=> (3R)-3-Hydroxytetradecanoyl-[acyl-carrier protein]. (3R)-3-Hydroxytetradecanoyl-[acyl-carrier protein] + NADP+ <=> 3-Oxotetradecanoyl-[acp] + NADPH + H+ (R04566, EC 1.1.1.100). Catalysed by 3-oxoacyl-[acyl-carrier protein] reductase: JVX97_07235, fabG.
23) (3R)-3-Hydroxytetradecanoyl-[acyl-carrier protein] <=> trans-Tetradec-2-enoyl-[acp]. (3R)-3-Hydroxytetradecanoyl-[acyl-carrier protein] <=> trans-Tetradec-2-enoyl-[acp] + H2O (R04568, EC 4.2.1.59). Catalysed by 3-hydroxyacyl-[acyl-carrier-protein] dehydratase: JVX97_21155, JVX97_21915; UDP-3-O-[3-hydroxymyristoyl] N-acetylglucosamine deacetylase / 3-hydroxyacyl-[acyl-carrier-protein] dehydratase: JVX97_01195.
24) trans-Tetradec-2-enoyl-[acp] <=> Tetradecanoyl-[acp]. Tetradecanoyl-[acp] + NAD+ <=> trans-Tetradec-2-enoyl-[acp] + NADH + H+ (R04966, EC 1.3.1.9). Catalysed by enoyl-[acyl-carrier protein] reductase / trans-2-enoyl-CoA reductase (NAD+): JVX97_16790.
25) Tetradecanoyl-[acp] + Malonyl-[acyl-carrier protein] <=> 3-Oxohexadecanoyl-[acp]. Tetradecanoyl-[acp] + Malonyl-[acyl-carrier protein] <=> 3-Oxohexadecanoyl-[acp] + CO2 + Acyl-carrier protein (R04968, EC 2.3.1.179, 2.3.1.41). Catalysed by 3-oxoacyl-[acyl-carrier-protein] synthase I: JVX97_21150, JVX97_21850, JVX97_21890; 3-oxoacyl-[acyl-carrier-protein] synthase II: fabF.
26) 3-Oxohexadecanoyl-[acp] <=> (3R)-3-Hydroxypalmitoyl-[acyl-carrier protein]. (3R)-3-Hydroxypalmitoyl-[acyl-carrier protein] + NADP+ <=> 3-Oxohexadecanoyl-[acp] + NADPH + H+ (R04543, EC 1.1.1.100). Catalysed by 3-oxoacyl-[acyl-carrier protein] reductase: JVX97_07235, fabG.
27) (3R)-3-Hydroxypalmitoyl-[acyl-carrier protein] <=> trans-Hexadec-2-enoyl-[acp]. (3R)-3-Hydroxypalmitoyl-[acyl-carrier protein] <=> trans-Hexadec-2-enoyl-[acp] + H2O (R04544, EC 4.2.1.59). Catalysed by 3-hydroxyacyl-[acyl-carrier-protein] dehydratase: JVX97_21155, JVX97_21915; UDP-3-O-[3-hydroxymyristoyl] N-acetylglucosamine deacetylase / 3-hydroxyacyl-[acyl-carrier-protein] dehydratase: JVX97_01195.
28) trans-Hexadec-2-enoyl-[acp] <=> Hexadecanoyl-[acp]. Hexadecanoyl-[acp] + NAD+ <=> trans-Hexadec-2-enoyl-[acp] + NADH + H+ (R04969, EC 1.3.1.9). Catalysed by enoyl-[acyl-carrier protein] reductase / trans-2-enoyl-CoA reductase (NAD+): JVX97_16790.

Reaction sequence 2
1) Acetyl-CoA + Oxaloacetate <=> Citrate. Citrate + CoA <=> Acetyl-CoA + H2O + Oxaloacetate (R00351, EC 2.3.3.1, 2.3.3.5). Catalysed by citrate synthase: JVX97_06225; 2-methylcitrate synthase: prpC (JVX97_13295).
2) Citrate <=> Isocitrate. Citrate <=> cis-Aconitate + H2O (R01325, EC 4.2.1.3). Catalysed by aconitate hydratase: JVX97_16300, acnA (JVX97_17395); aconitate hydratase 2 / 2-methylisocitrate dehydratase: JVX97_16295. Then: Isocitrate <=> cis-Aconitate + H2O (R01900, EC 4.2.1.3). Catalysed by aconitate hydratase: JVX97_16300, acnA; aconitate hydratase 2 / 2-methylisocitrate dehydratase: JVX97_16295. Alternatively: Citrate <=> Isocitrate (R01324, EC 4.2.1.3). Catalysed by aconitate hydratase: JVX97_16300, acnA; aconitate hydratase 2 / 2-methylisocitrate dehydratase: JVX97_16295.
3) Isocitrate <=> 2-Oxoglutarate. Isocitrate + NADP+ <=> Oxalosuccinate + NADPH + H+ (R01899, EC 1.1.1.42). Catalysed by isocitrate dehydrogenase: JVX97_19480, icd (JVX97_21790). Then: Oxalosuccinate <=> 2-Oxoglutarate + CO2 (R00268, EC 1.1.1.42). Catalysed by isocitrate dehydrogenase: JVX97_19480, icd. Alternatively: Isocitrate + NADP+ <=> 2-Oxoglutarate + CO2 + NADPH + H+ (R00267, EC 1.1.1.42). Catalysed by isocitrate dehydrogenase: JVX97_19480, icd.
4) 2-Oxoglutarate + Enzyme N6-(lipoyl)lysine => [Dihydrolipoyllysine-residue succinyltransferase] S-succinyldihydrolipoyllysine. 2-Oxoglutarate + Thiamin diphosphate <=> 3-Carboxy-1-hydroxypropyl-ThPP + CO2 (R00621, EC 1.2.4.2). Catalysed by 2-oxoglutarate dehydrogenase E1 component: JVX97_07135. Then: 3-Carboxy-1-hydroxypropyl-ThPP + Enzyme N6-(lipoyl)lysine <=> [Dihydrolipoyllysine-residue succinyltransferase] S-succinyldihydrolipoyllysine + Thiamin diphosphate (R03316, EC 1.2.4.2). Catalysed by 2-oxoglutarate dehydrogenase E1 component: JVX97_07135. Alternatively: 2-Oxoglutarate + Enzyme N6-(lipoyl)lysine <=> [Dihydrolipoyllysine-residue succinyltransferase] S-succinyldihydrolipoyllysine + CO2 (R01700, EC 1.2.4.2). Catalysed by 2-oxoglutarate dehydrogenase E1 component: JVX97_07135.
5) [Dihydrolipoyllysine-residue succinyltransferase] S-succinyldihydrolipoyllysine => Succinyl-CoA + Enzyme N6-(dihydrolipoyl)lysine. Succinyl-CoA + Enzyme N6-(dihydrolipoyl)lysine <=> CoA + [Dihydrolipoyllysine-residue succinyltransferase] S-succinyldihydrolipoyllysine (R02570, EC 2.3.1.61). Catalysed by 2-oxoglutarate dehydrogenase E2 component (dihydrolipoamide succinyltransferase): odhB (JVX97_07130), JVX97_26570.
6) Enzyme N6-(dihydrolipoyl)lysine <=> Enzyme N6-(lipoyl)lysine. Enzyme N6-(dihydrolipoyl)lysine + NAD+ <=> Enzyme N6-(lipoyl)lysine + NADH + H+ (R07618, EC 1.8.1.4). Catalysed by dihydrolipoyl dehydrogenase: lpdA (JVX97_08915), lpdA (JVX97_27675), lpdA (JVX97_27690).
7) Succinyl-CoA <=> Succinate. ATP + Succinate + CoA <=> ADP + Orthophosphate + Succinyl-CoA (R00405, EC 6.2.1.5). Catalysed by succinyl-CoA synthetase alpha subunit: sucD (JVX97_27035); succinyl-CoA synthetase beta subunit: sucC (JVX97_27715). Alternatively: Succinyl-CoA + Acetate <=> Acetyl-CoA + Succinate (R10343, EC 2.8.3.18). Catalysed by succinyl-CoA:acetate CoA-transferase: JVX97_27010.
8) Succinate <=> Fumarate. Quinone + Succinate <=> Hydroquinone + Fumarate (R02164, EC 1.3.5.1). Catalysed by succinate dehydrogenase flavoprotein subunit: JVX97_00275, JVX97_17530; succinate dehydrogenase iron-sulfur subunit: JVX97_00280, JVX97_17535; succinate dehydrogenase cytochrome b subunit: JVX97_00270, JVX97_17525.
9) Fumarate <=> (S)-Malate. (S)-Malate <=> Fumarate + H2O (R01082, EC 4.2.1.2). Catalysed by fumarate hydratase, class II: fumC (JVX97_05070).
10) (S)-Malate <=> Oxaloacetate. (S)-Malate + NAD+ <=> Oxaloacetate + NADH + H+ (R00342, EC 1.1.1.37). Catalysed by malate dehydrogenase: JVX97_07075. Alternatively: (S)-Malate + Quinone <=> Oxaloacetate + Hydroquinone (R00361, EC 1.1.5.4). Catalysed by malate dehydrogenase (quinone): JVX97_21970.

Reaction sequence 3 (genes listed for only part of it)
1) GTP <=> Formamidopyrimidine nucleoside triphosphate. GTP + H2O <=> Formamidopyrimidine nucleoside triphosphate (R00428, EC 3.5.4.16). Catalysed by GTP cyclohydrolase IA: folE (JVX97_03230).
2) Formamidopyrimidine nucleoside triphosphate <=> 2,5-Diaminopyrimidine nucleoside triphosphate. Formamidopyrimidine nucleoside triphosphate + H2O <=> 2,5-Diaminopyrimidine nucleoside triphosphate + Formate (R05046, EC 3.5.4.16). Catalysed by GTP cyclohydrolase IA: folE.
3) 2,5-Diaminopyrimidine nucleoside triphosphate <=> 2,5-Diamino-6-(5'-triphosphoryl-3',4'-trihydroxy-2'-oxopentyl)-amino-4-oxopyrimidine (R05048, EC 3.5.4.16). Catalysed by GTP cyclohydrolase IA: folE.
4) 2,5-Diamino-6-(5'-triphosphoryl-3',4'-trihydroxy-2'-oxopentyl)-amino-4-oxopyrimidine <=> 7,8-Dihydroneopterin 3'-triphosphate. 7,8-Dihydroneopterin 3'-triphosphate + H2O <=> 2,5-Diamino-6-(5'-triphosphoryl-3',4'-trihydroxy-2'-oxopentyl)-amino-4-oxopyrimidine (R04639, EC 3.5.4.16). Catalysed by GTP cyclohydrolase IA: folE.
5) 7,8-Dihydroneopterin 3'-triphosphate <=> Dihydroneopterin phosphate. Reaction R04638. No gene is listed for this step.
6) Dihydroneopterin phosphate <=> 7,8-Dihydroneopterin. Reaction R04621. No gene is listed for this step.
Alternative to steps 5-6: 7,8-Dihydroneopterin 3'-triphosphate <=> 7,8-Dihydroneopterin. 7,8-Dihydroneopterin 3'-triphosphate + 3 H2O <=> 7,8-Dihydroneopterin + 3 Orthophosphate (R04620, EC 3.1.3.1). Catalysed by alkaline phosphatase: JVX97_16960, JVX97_28295.
7) 7,8-Dihydroneopterin <=> 6-(Hydroxymethyl)-7,8-dihydropterin. 7,8-Dihydroneopterin <=> Glycolaldehyde + 6-(Hydroxymethyl)-7,8-dihydropterin (R03504, EC 4.1.2.25). Catalysed by 7,8-dihydroneopterin aldolase/epimerase/oxygenase: JVX97_07200.
8) 6-(Hydroxymethyl)-7,8-dihydropterin <=> 6-Hydroxymethyl-7,8-dihydropterin diphosphate. ATP + 6-(Hydroxymethyl)-7,8-dihydropterin <=> AMP + 6-Hydroxymethyl-7,8-dihydropterin diphosphate (R03503, EC 2.7.6.3). Catalysed by 2-amino-4-hydroxy-6-hydroxymethyldihydropteridine diphosphokinase: folK (JVX97_23270).
9) From the product of step 7: 6-(Hydroxymethyl)-7,8-dihydropterin <=> Dihydropteroate. 6-(Hydroxymethyl)-7,8-dihydropterin + 4-Aminobenzoate <=> Dihydropteroate + H2O (R03066, EC 2.5.1.15). Catalysed by dihydropteroate synthase: folP (JVX97_01285).
10) From the product of step 8: 6-Hydroxymethyl-7,8-dihydropterin diphosphate <=> Dihydropteroate. 6-Hydroxymethyl-7,8-dihydropterin diphosphate + 4-Aminobenzoate <=> Diphosphate + Dihydropteroate (R03067, EC 2.5.1.15). Catalysed by dihydropteroate synthase: folP.
11) Dihydropteroate <=> Dihydrofolate. ATP + Dihydropteroate + L-Glutamate <=> ADP + Orthophosphate + Dihydrofolate (R02237, EC 6.3.2.12, 6.3.2.17). Catalysed by dihydrofolate synthase / folylpolyglutamate synthase: JVX97_06330.
12) Dihydrofolate <=> Tetrahydrofolate. Tetrahydrofolate + NAD+ <=> Dihydrofolate + NADH + H+ (R00936, EC 1.5.1.3). Catalysed by dihydrofolate reductase: JVX97_26290. Alternatively: Tetrahydrofolate + NADP+ <=> Dihydrofolate + NADPH + H+ (R00939, EC 1.5.1.3). Catalysed by dihydrofolate reductase: JVX97_26290.

Reaction sequence 4
1) beta-D-Glucose 6-phosphate <=> D-Glucono-1,5-lactone 6-phosphate. beta-D-Glucose 6-phosphate + NADP+ <=> D-Glucono-1,5-lactone 6-phosphate + NADPH + H+ (R02736, EC 1.1.1.363, 1.1.1.49). Catalysed by glucose-6-phosphate 1-dehydrogenase: JVX97_20580. Alternatively: beta-D-Glucose 6-phosphate + NAD+ <=> D-Glucono-1,5-lactone 6-phosphate + NADH + H+ (R10907, EC 1.1.1.363). Catalysed by glucose-6-phosphate 1-dehydrogenase: JVX97_20580.
2) D-Glucono-1,5-lactone 6-phosphate <=> 6-Phospho-D-gluconate. D-Glucono-1,5-lactone 6-phosphate + H2O <=> 6-Phospho-D-gluconate (R02035, EC 3.1.1.31). Catalysed by 6-phosphogluconolactonase: pgl (JVX97_20575); 6-phosphogluconolactonase: JVX97_05705.
3) 6-Phospho-D-gluconate <=> D-Ribulose 5-phosphate. 6-Phospho-D-gluconate + NADP+ <=> D-Ribulose 5-phosphate + CO2 + NADPH + H+ (R01528, EC 1.1.1.44). Catalysed by 6-phosphogluconate dehydrogenase: gndA (JVX97_00855), gndA (JVX97_20585). Alternatively: 6-Phospho-D-gluconate + NAD+ <=> D-Ribulose 5-phosphate + CO2 + NADH + H+ (R10221, EC 1.1.1.343). Catalysed by 6-phosphogluconate dehydrogenase: gndA.
4) D-Ribulose 5-phosphate <=> D-Xylulose 5-phosphate (R01529, EC 5.1.3.1). Catalysed by ribulose-phosphate 3-epimerase: JVX97_16290.
5) From the product of step 3: D-Ribulose 5-phosphate <=> D-Ribose 5-phosphate. D-Ribose 5-phosphate <=> D-Ribulose 5-phosphate (R01056, EC 5.3.1.6). Catalysed by ribose 5-phosphate isomerase A: rpiA (JVX97_18805); ribose 5-phosphate isomerase B: rpiB (JVX97_27350).
6) D-Ribose 5-phosphate + D-Xylulose 5-phosphate <=> Sedoheptulose 7-phosphate + D-Glyceraldehyde 3-phosphate. Sedoheptulose 7-phosphate + D-Glyceraldehyde 3-phosphate <=> D-Ribose 5-phosphate + D-Xylulose 5-phosphate (R01641, EC 2.2.1.1). Catalysed by transketolase: JVX97_06890, JVX97_06895, JVX97_10640, JVX97_10645.
7) Sedoheptulose 7-phosphate + D-Glyceraldehyde 3-phosphate <=> D-Erythrose 4-phosphate + D-Fructose 6-phosphate (R08575, EC 2.2.1.2). Catalysed by transaldolase: fsa (JVX97_07060), fsa (JVX97_10635).
8) D-Erythrose 4-phosphate + D-Xylulose 5-phosphate <=> D-Fructose 6-phosphate + D-Glyceraldehyde 3-phosphate. D-Fructose 6-phosphate + D-Glyceraldehyde 3-phosphate <=> D-Erythrose 4-phosphate + D-Xylulose 5-phosphate (R01067, EC 2.2.1.1). Catalysed by transketolase: JVX97_06890, JVX97_06895, JVX97_10640, JVX97_10645.
9) D-Fructose 6-phosphate <=> alpha-D-Glucose 6-phosphate. alpha-D-Glucose 6-phosphate <=> D-Fructose 6-phosphate (R13199, EC 5.3.1.9). Catalysed by glucose-6-phosphate isomerase: pgi (JVX97_02600).
10) alpha-D-Glucose 6-phosphate <=> beta-D-Glucose 6-phosphate (R02739, EC 5.3.1.9). Catalysed by glucose-6-phosphate isomerase: pgi.

Reaction sequence 5
1) 5-Phospho-alpha-D-ribose 1-diphosphate + L-Glutamine <=> 5-Phosphoribosylamine. 5-Phosphoribosylamine + Diphosphate + L-Glutamate <=> L-Glutamine + 5-Phospho-alpha-D-ribose 1-diphosphate + H2O (R01072, EC 2.4.2.14). Catalysed by amidophosphoribosyltransferase: JVX97_08535.
2) 5-Phosphoribosylamine <=> 5'-Phosphoribosylglycinamide. ATP + 5-Phosphoribosylamine + Glycine <=> ADP + Orthophosphate + 5'-Phosphoribosylglycinamide (R04144, EC 6.3.4.13). Catalysed by phosphoribosylamine---glycine ligase: purD (JVX97_02755).
3) 5'-Phosphoribosylglycinamide <=> 5'-Phosphoribosyl-N-formylglycinamide. 10-Formyltetrahydrofolate + 5'-Phosphoribosylglycinamide <=> Tetrahydrofolate + 5'-Phosphoribosyl-N-formylglycinamide (R04325, EC 2.1.2.2). Catalysed by phosphoribosylglycinamide formyltransferase 1: purN (JVX97_16930).
4) 5'-Phosphoribosyl-N-formylglycinamide <=> 2-(Formamido)-N1-(5'-phosphoribosyl)acetamidine. ATP + 5'-Phosphoribosyl-N-formylglycinamide + L-Glutamine + H2O <=> ADP + Orthophosphate + 2-(Formamido)-N1-(5'-phosphoribosyl)acetamidine + L-Glutamate (R04463, EC 6.3.5.3). Catalysed by phosphoribosylformylglycinamidine synthase: purL (JVX97_21725).
5) 2-(Formamido)-N1-(5'-phosphoribosyl)acetamidine <=> Aminoimidazole ribotide. ATP + 2-(Formamido)-N1-(5'-phosphoribosyl)acetamidine <=> ADP + Orthophosphate + Aminoimidazole ribotide (R04208, EC 6.3.3.1). Catalysed by phosphoribosylformylglycinamidine cyclo-ligase: JVX97_12300.
6) Aminoimidazole ribotide <=> 5-Carboxyamino-1-(5-phospho-D-ribosyl)imidazole. ATP + Aminoimidazole ribotide + HCO3- <=> ADP + Orthophosphate + 5-Carboxyamino-1-(5-phospho-D-ribosyl)imidazole (R07404, EC 6.3.4.18). Catalysed by 5-(carboxyamino)imidazole ribonucleotide synthase: JVX97_27425.
7) 5-Carboxyamino-1-(5-phospho-D-ribosyl)imidazole <=> 1-(5-Phospho-D-ribosyl)-5-amino-4-imidazolecarboxylate (R07405, EC 5.4.99.18). Catalysed by 5-(carboxyamino)imidazole ribonucleotide mutase: purE (JVX97_27420).
8) 1-(5-Phospho-D-ribosyl)-5-amino-4-imidazolecarboxylate <=> 1-(5'-Phosphoribosyl)-5-amino-4-(N-succinocarboxamide)-imidazole. ATP + 1-(5-Phospho-D-ribosyl)-5-amino-4-imidazolecarboxylate + L-Aspartate <=> ADP + Orthophosphate + 1-(5'-Phosphoribosyl)-5-amino-4-(N-succinocarboxamide)-imidazole (R04591, EC 6.3.2.6). Catalysed by phosphoribosylaminoimidazole-succinocarboxamide synthase: JVX97_28400.
9) 1-(5'-Phosphoribosyl)-5-amino-4-(N-succinocarboxamide)-imidazole <=> 1-(5'-Phosphoribosyl)-5-amino-4-imidazolecarboxamide. 1-(5'-Phosphoribosyl)-5-amino-4-(N-succinocarboxamide)-imidazole <=> Fumarate + 1-(5'-Phosphoribosyl)-5-amino-4-imidazolecarboxamide (R04559, EC 4.3.2.2). Catalysed by adenylosuccinate lyase: purB (JVX97_06910).
10) 1-(5'-Phosphoribosyl)-5-amino-4-imidazolecarboxamide <=> 1-(5'-Phosphoribosyl)-5-formamido-4-imidazolecarboxamide. 10-Formyltetrahydrofolate + 1-(5'-Phosphoribosyl)-5-amino-4-imidazolecarboxamide <=> Tetrahydrofolate + 1-(5'-Phosphoribosyl)-5-formamido-4-imidazolecarboxamide (R04560, EC 2.1.2.3). Catalysed by phosphoribosylaminoimidazolecarboxamide formyltransferase / IMP cyclohydrolase: purH (JVX97_11955).
11) 1-(5'-Phosphoribosyl)-5-formamido-4-imidazolecarboxamide <=> IMP. IMP + H2O <=> 1-(5'-Phosphoribosyl)-5-formamido-4-imidazolecarboxamide (R01127, EC 3.5.4.10). Catalysed by phosphoribosylaminoimidazolecarboxamide formyltransferase / IMP cyclohydrolase: purH.

Reaction sequence 6
1) L-Glutamate <=> L-Glutamyl-tRNA(Glu). tRNA(Glu) + L-Glutamate + ATP <=> L-Glutamyl-tRNA(Glu) + Diphosphate + AMP (R05578, EC 6.1.1.17). Catalysed by glutamyl-tRNA synthetase: JVX97_04710.
2) L-Glutamyl-tRNA(Glu) <=> (S)-4-Amino-5-oxopentanoate. L-Glutamyl-tRNA(Glu) + NADPH + H+ <=> (S)-4-Amino-5-oxopentanoate + tRNA(Glu) + NADP+ (R04109, EC 1.2.1.70). Catalysed by glutamyl-tRNA reductase: hemA (JVX97_00105).
3) (S)-4-Amino-5-oxopentanoate <=> 5-Aminolevulinate. 5-Aminolevulinate <=> (S)-4-Amino-5-oxopentanoate (R02272, EC 5.4.3.8). Catalysed by glutamate-1-semialdehyde 2,1-aminomutase: hemL (JVX97_00120), JVX97_02430, JVX97_22230.
4) 5-Aminolevulinate <=> Porphobilinogen. 2 5-Aminolevulinate <=> Porphobilinogen + 2 H2O (R00036, EC 4.2.1.24). Catalysed by porphobilinogen synthase: hemB (JVX97_00115).
5) Porphobilinogen <=> Hydroxymethylbilane. 4 Porphobilinogen + H2O <=> Hydroxymethylbilane + 4 Ammonia (R00084, EC 2.5.1.61). Catalysed by hydroxymethylbilane synthase: hemC (JVX97_00110).
6) Hydroxymethylbilane <=> Uroporphyrinogen III. Hydroxymethylbilane <=> Uroporphyrinogen III + H2O (R03165, EC 4.2.1.75). Catalysed by uroporphyrinogen-III synthase: JVX97_04795.
7) Uroporphyrinogen III <=> Coproporphyrinogen III. Uroporphyrinogen III <=> Coproporphyrinogen III + 4 CO2 (R03197, EC 4.1.1.37). Catalysed by uroporphyrinogen decarboxylase: JVX97_06695.
8) Coproporphyrinogen III <=> Protoporphyrinogen IX. Coproporphyrinogen III + Oxygen <=> Protoporphyrinogen IX + 2 CO2 + 2 H2O (R03220, EC 1.3.3.3). Catalysed by coproporphyrinogen III oxidase: hemF (JVX97_19390). Alternatively: Coproporphyrinogen III + 2 S-Adenosyl-L-methionine <=> Protoporphyrinogen IX + 2 CO2 + 2 L-Methionine + 2 5'-Deoxyadenosine (R06895, EC 1.3.98.3). Catalysed by oxygen-independent coproporphyrinogen III oxidase: hemN (JVX97_23420).
9) Protoporphyrinogen IX <=> Protoporphyrin. Protoporphyrinogen IX + 3 Acceptor <=> Protoporphyrin + 3 Reduced acceptor (R12605, EC 1.3.99.-). Catalysed by protoporphyrinogen IX oxidase: JVX97_06700.
10) Protoporphyrin <=> Heme. Protoporphyrin + Fe2+ <=> Heme + 2 H+ (R00310, EC 4.98.1.1). Catalysed by protoporphyrin/coproporphyrin ferrochelatase: hemH (JVX97_04250).

Reaction sequence 7
1) 5-Phospho-alpha-D-ribose 1-diphosphate <=> 1-(5-Phospho-D-ribosyl)-ATP. 1-(5-Phospho-D-ribosyl)-ATP + Diphosphate <=> ATP + 5-Phospho-alpha-D-ribose 1-diphosphate (R01071, EC 2.4.2.17). Catalysed by ATP phosphoribosyltransferase: JVX97_12235.
2) 1-(5-Phospho-D-ribosyl)-ATP <=> Phosphoribosyl-AMP. 1-(5-Phospho-D-ribosyl)-ATP + H2O <=> Phosphoribosyl-AMP + Diphosphate (R04035, EC 3.6.1.31). Catalysed by phosphoribosyl-AMP cyclohydrolase / phosphoribosyl-ATP pyrophosphohydrolase: JVX97_28360.
3) Phosphoribosyl-AMP <=> 5-(5-Phospho-D-ribosylaminoformimino)-1-(5-phosphoribosyl)-imidazole-4-carboxamide. Phosphoribosyl-AMP + H2O <=> 5-(5-Phospho-D-ribosylaminoformimino)-1-(5-phosphoribosyl)-imidazole-4-carboxamide (R04037, EC 3.5.4.19). Catalysed by phosphoribosyl-AMP cyclohydrolase / phosphoribosyl-ATP pyrophosphohydrolase: JVX97_28360.
4) 5-(5-Phospho-D-ribosylaminoformimino)-1-(5-phosphoribosyl)-imidazole-4-carboxamide <=> N-(5'-Phospho-D-1'-ribulosylformimino)-5-amino-1-(5''-phospho-D-ribosyl)-4-imidazolecarboxamide (R04640, EC 5.3.1.16). Catalysed by phosphoribosylformimino-5-aminoimidazole carboxamide ribotide isomerase: JVX97_28370.
5) N-(5'-Phospho-D-1'-ribulosylformimino)-5-amino-1-(5''-phospho-D-ribosyl)-4-imidazolecarboxamide <=> D-erythro-1-(Imidazol-4-yl)glycerol 3-phosphate. N-(5'-Phospho-D-1'-ribulosylformimino)-5-amino-1-(5''-phospho-D-ribosyl)-4-imidazolecarboxamide + L-Glutamine <=> D-erythro-1-(Imidazol-4-yl)glycerol 3-phosphate + 1-(5'-Phosphoribosyl)-5-amino-4-imidazolecarboxamide + L-Glutamate (R04558, EC 4.3.2.10). Catalysed by imidazole glycerol-phosphate synthase subunit HisF: hisF (JVX97_28365); imidazole glycerol-phosphate synthase subunit HisH: hisH (JVX97_28375).
6) D-erythro-1-(Imidazol-4-yl)glycerol 3-phosphate <=> 3-(Imidazol-4-yl)-2-oxopropyl phosphate. D-erythro-1-(Imidazol-4-yl)glycerol 3-phosphate <=> 3-(Imidazol-4-yl)-2-oxopropyl phosphate + H2O (R03457, EC 4.2.1.19). Catalysed by imidazoleglycerol-phosphate dehydratase / histidinol-phosphatase: hisB (JVX97_28380).
7) 3-(Imidazol-4-yl)-2-oxopropyl phosphate <=> L-Histidinol phosphate. L-Histidinol phosphate + 2-Oxoglutarate <=> 3-(Imidazol-4-yl)-2-oxopropyl phosphate + L-Glutamate (R03243, EC 2.6.1.9). Catalysed by histidinol-phosphate aminotransferase: hisC (JVX97_28385).
8) L-Histidinol phosphate <=> L-Histidinol. L-Histidinol phosphate + H2O <=> L-Histidinol + Orthophosphate (R03013, EC 3.1.3.15). Catalysed by imidazoleglycerol-phosphate dehydratase / histidinol-phosphatase: hisB.
9) L-Histidinol <=> L-Histidinal. L-Histidinol + NAD+ <=> L-Histidinal + NADH + H+ (R03012, EC 1.1.1.23). Catalysed by histidinol dehydrogenase: hisD (JVX97_12230).
10) L-Histidinal <=> L-Histidine. L-Histidinal + H2O + NAD+ <=> L-Histidine + NADH + H+ (R01163, EC 1.1.1.23). Catalysed by histidinol dehydrogenase: hisD.

Reaction sequence 8
1) alpha-D-Glucose <=> alpha-D-Glucose 6-phosphate. ATP + alpha-D-Glucose <=> ADP + alpha-D-Glucose 6-phosphate (R01786, EC 2.7.1.2). Catalysed by glucokinase: JVX97_09350.
2) alpha-D-Glucose 6-phosphate <=> D-Fructose 6-phosphate. Reaction R13199 (pgi), as in step 9 of reaction sequence 4.
3) D-Fructose 6-phosphate <=> D-Fructose 1,6-bisphosphate. ATP + D-Fructose 6-phosphate <=> ADP + D-Fructose 1,6-bisphosphate (R00756, EC 2.7.1.11). Catalysed by 6-phosphofructokinase 1: pfkA (JVX97_04080), pfkA (JVX97_15075); 6-phosphofructokinase 2: JVX97_14645.
4) D-Fructose 1,6-bisphosphate <=> Glycerone phosphate + D-Glyceraldehyde 3-phosphate (R01068, EC 4.1.2.13). Catalysed by fructose-bisphosphate aldolase, class II: fbaA (JVX97_07500); fructose-bisphosphate aldolase, class I: JVX97_26200.
5) Glycerone phosphate <=> D-Glyceraldehyde 3-phosphate. D-Glyceraldehyde 3-phosphate <=> Glycerone phosphate (R01015, EC 5.3.1.1). Catalysed by triosephosphate isomerase (TIM): JVX97_07675.
6) D-Glyceraldehyde 3-phosphate <=> 3-Phospho-D-glyceroyl phosphate. D-Glyceraldehyde 3-phosphate + Orthophosphate + NAD+ <=> 3-Phospho-D-glyceroyl phosphate + NADH + H+ (R01061, EC 1.2.1.12). Catalysed by glyceraldehyde 3-phosphate dehydrogenase (phosphorylating): JVX97_01150, gap (JVX97_15065), gap (JVX97_16695), JVX97_20810.
7) 3-Phospho-D-glyceroyl phosphate <=> 3-Phospho-D-glycerate. ATP + 3-Phospho-D-glycerate <=> ADP + 3-Phospho-D-glyceroyl phosphate (R01512, EC 2.7.2.3). Catalysed by phosphoglycerate kinase: JVX97_23260.
8) 3-Phospho-D-glycerate <=> 2-Phospho-D-glycerate. 2-Phospho-D-glycerate <=> 3-Phospho-D-glycerate (R01518, EC 5.4.2.11, 5.4.2.12). Catalysed by 2,3-bisphosphoglycerate-dependent phosphoglycerate mutase: JVX97_26935; 2,3-bisphosphoglycerate-independent phosphoglycerate mutase: JVX97_08575.
9) 2-Phospho-D-glycerate <=> Phosphoenolpyruvate. 2-Phospho-D-glycerate <=> Phosphoenolpyruvate + H2O (R00658, EC 4.2.1.11). Catalysed by enolase 1/2/3: eno (JVX97_11895).
10) Phosphoenolpyruvate <=> Pyruvate. ATP + Pyruvate <=> ADP + Phosphoenolpyruvate (R00200, EC 2.7.1.40). Catalysed by pyruvate kinase: pyk (JVX97_00715).

This pathway is Metabolic pathways - Sphingobacterium siyangense.
KEGG pathway ssiy01100
Class: Pathway map
